One subsystem of Path2Models BMID000000140897, a genome-scale metabolic model of Staphylococcus aureus subsp. aureus USA300_FPR3757: 2 reactions and 3 genes.
The model assigns no subsystems; reactions are grouped by the KEGG pathway of their KEGG reaction, so a group may be only a fragment of its pathway. Arrows are two-way because the pipeline did not curate directions.

reaction | equation | compartment | EC | gene rule | PMID
acetyl-CoA:acetoacetyl-CoA C-acetyltransferase (thioester-hydrolysing, carboxymethyl-forming) | H(+) + CoA + (3S)-3-hydroxy-3-methylglutaryl-CoA(5-) <-> acetoacetyl-CoA(4-) + H2O + acetyl-CoA(4-) | intracellular | 2.3.3.10, 4.1.3.5 | SAUSA300_2484 | -
Acetyl-CoA:acetyl-CoA C-acetyltransferase | CoA + acetoacetyl-CoA(4-) <-> 2 acetyl-CoA(4-) | intracellular | 2.3.1.16, 2.3.1.9 | SAUSA300_0355 or SAUSA300_0560 | -

Genes: SAUSA300_0355, SAUSA300_0560, SAUSA300_2484

Subsystem: Synthesis and degradation of ketone bodies